Purine metabolism in Pseudonocardia dioxanivorans (strain ATCC 55486 / DSM 44775 / JCM 13855 / CB1190)
Subsystem of Path2Models BMID000000141420, a genome-scale metabolic model of Pseudonocardia dioxanivorans (strain ATCC 55486 / DSM 44775 / JCM 13855 / CB1190). It holds 97 reactions and 168 genes.
The model assigns no subsystems; reactions are grouped by the KEGG pathway of their KEGG reaction, so a group may be only a fragment of its pathway. Arrows are two-way because the pipeline did not curate directions.

- pyruvate + ATP ⇌ H(+) + ADP + phosphoenolpyruvate in the intracellular. ATP:pyruvate 2-O-phosphotransferase (EC 2.7.1.40), encoded by Psed_2869 or Psed_1977 or Psed_2514 or Psed_2515 or Psed_2944 or MetaCyc_GHMF_2904_MONOMER. KEGG R00200.
- H(+) + pyruvate + GTP ⇌ H(+) + GDP(2-) + phosphoenolpyruvate in the intracellular. GTP:pyruvate 2-O-phosphotransferase (EC 2.7.1.40), encoded by Psed_2869 or Psed_1977. KEGG R00430.
- thioredoxin + GDP(2-) ⇌ thioredoxin disulfide + H2O + dGDP in the intracellular. 2'-Deoxyguanosine 5'-diphosphate:oxidized-thioredoxin 2'-oxidoreductase (EC 1.17.4.1), encoded by Psed_2125 or Psed_5452 or MetaCyc_GHMF_5502_MONOMER. KEGG R02019.
- dGDP + ADP ⇌ ATP + dGMP(2-) in the intracellular. ATP:dGMP phosphotransferase (EC 2.7.4.12, 2.7.4.8), encoded by Psed_1133 or Psed_3520. KEGG R02090.
- H2O + dGMP(2-) ⇌ 2'-deoxyguanosine + phosphate in the intracellular. 2'-Deoxyguanosine 5'-monophosphate phosphohydrolase (EC 3.1.3.2, 3.1.3.31, 3.1.3.5, 3.1.3.6, 3.6.1.11), encoded by Psed_6152. KEGG R01968.
- guanine + 2-deoxy-alpha-D-ribose 1-phosphate(2-) ⇌ 2'-deoxyguanosine + phosphate in the intracellular. Deoxyguanosine:orthophosphate ribosyltransferase (EC 2.4.2.1, 2.4.2.4), encoded by Psed_5287. KEGG R01969.
- H2O + dGTP(3-) ⇌ H(+) + triphosphate(4-) + 2'-deoxyguanosine in the intracellular. dGTP triphosphohydrolase (EC 3.1.5.1), encoded by Psed_4457. KEGG R01856.
- H(+) + dGMP(2-) + ADP ⇌ ATP + 2'-deoxyguanosine in the intracellular. ATP:deoxyguanosine 5'-phosphotransferase (EC 2.7.1.113, 2.7.1.74), encoded by Psed_6152. KEGG R01967.
- H2O + dGTP(3-) ⇌ H(+) + diphosphate(3-) + dGMP(2-) in the intracellular. 2'-Deoxyguanosine 5'-triphosphate diphosphohydrolase (EC 3.5.4.25, 3.6.1.-, 3.6.1.19, 3.6.1.23, 3.6.1.55, 3.6.1.56), encoded by Psed_0887 or Psed_1520. KEGG R01855.
- H2O + L-glutamine zwitterion + 5-phosphoribosyl diphosphate ⇌ diphosphate(3-) + 5-phosphonato-D-ribosylaminium(1-) + L-glutamate in the intracellular. 5-phosphoribosylamine:diphosphate phospho-alpha-D-ribosyltransferase (glutamate-amidating) (EC 2.4.2.14), encoded by Psed_0441 or MetaCyc_GHMF_451_MONOMER. KEGG R01072.
- H2O + 5'-xanthylate(2-) + ATP + L-glutamine zwitterion ⇌ 2 H(+) + diphosphate(3-) + GMP(3-) + AMP + L-glutamate in the intracellular. Xanthosine-5'-phosphate:L-glutamine amido-ligase (AMP-forming) (EC 6.3.4.1, 6.3.5.2), encoded by Psed_5346 or MetaCyc_GHMF_2579_MONOMER or MetaCyc_GHMF_3635_MONOMER or MetaCyc_GHMF_4961_MONOMER or MetaCyc_GHMF_5396_MONOMER. KEGG R01231.
- H2O + ATP + L-glutamine zwitterion + N(2)-formyl-N(1)-(5-phospho-D-ribosyl)glycinamide(2-) ⇌ H(+) + 2-(Formamido)-N1-(5-prime-phosphoribosyl)acetamidine + ADP + L-glutamate + phosphate in the intracellular. 5'-Phosphoribosylformylglycinamide:L-glutamine amido-ligase (ADP-forming) (EC 6.3.5.3), encoded by Psed_0432 or Psed_0433 or Psed_0438 or MetaCyc_GHMF_442_MONOMER or MetaCyc_GHMF_443_MONOMER or MetaCyc_GHMF_448_MONOMER. KEGG R04463.
- H(+) + ATP + 2-(Formamido)-N1-(5-prime-phosphoribosyl)acetamidine ⇌ H(+) + 5-amino-1-(5-phosphonato-D-ribosyl)imidazol-3-ium + ADP + phosphate in the intracellular. 2-(Formamido)-N1-(5-phosphoribosyl)acetamidine cyclo-ligase (ADP-forming) (EC 6.3.3.1), encoded by Psed_0442 or MetaCyc_GHMF_452_MONOMER. KEGG R04208.
- 2 H(+) + 5-carboxylatoamino-1-(5-O-phosphonato-D-ribosyl)imidazole(3-) + ADP + phosphate ⇌ ATP + 5-amino-1-(5-phosphonato-D-ribosyl)imidazol-3-ium + bicarbonate in the intracellular. 5-amino-1-(5-phospho-D-ribosyl)imidazole:carbon-dioxide ligase (ADP-forming) (EC 6.3.4.18), encoded by Psed_5239 or MetaCyc_GHMF_5289_MONOMER. KEGG R07404.
- 2 H(+) + 5-amino-1-(5-phosphonato-D-ribosyl)imidazole-4-carboxylate ⇌ CO(2) + 5-amino-1-(5-phosphonato-D-ribosyl)imidazol-3-ium in the intracellular. 1-(5-phospho-D-ribosyl)-5-amino-4-imidazolecarboxylate carboxy-lyase (EC 4.1.1.21), encoded by MetaCyc_GHMF_3449_MONOMER or MetaCyc_GHMF_5288_MONOMER or MetaCyc_GHMF_5289_MONOMER. KEGG R04209.
- 2 H(+) + urea + H2O ⇌ CO(2) + 2 NH4(+) in the intracellular. Urea amidohydrolase (EC 3.5.1.5), encoded by Psed_6515 or Psed_6516 or Psed_6517 or MetaCyc_GHMF_6570_MONOMER or MetaCyc_GHMF_6571_MONOMER or MetaCyc_GHMF_6572_MONOMER. KEGG R00131.
- 2 H(+) + carbamoyl phosphate(2-) + ADP ⇌ CO(2) + NH4(+) + ATP in the intracellular. ATP:carbamate phosphotransferase (EC 2.7.2.2), encoded by Psed_6240 or Psed_6281 or MetaCyc_GHMF_6294_MONOMER or MetaCyc_GHMF_6335_MONOMER. KEGG R00150.
- H(+) + 5-hydroxy-2-oxo-4-ureido-2,5-dihydro-1H-imidazole-5-carboxylate ⇌ CO(2) + Allantoin in the intracellular. 2-oxo-4-hydroxy-4-carboxy-5-ureidoimidazoline decarboxylase (EC 4.1.1.-, 4.1.1.n1), encoded by Psed_1768 or MetaCyc_GHMF_1794_MONOMER. KEGG R06604, R06605.
- H2O + Allantoin ⇌ H(+) + allantoate in the intracellular. Allantoin amidohydrolase (EC 3.5.2.5), encoded by Psed_1758 or Psed_4201 or MetaCyc_GHMF_1784_MONOMER or MetaCyc_GHMF_3066_MONOMER or MetaCyc_GHMF_4241_MONOMER. KEGG R02424, R02425.
- H2O + allantoate ⇌ urea + (-)-ureidoglycolate in the intracellular. Allantoate amidinohydrolase (EC 3.5.3.4), encoded by Psed_1757 or MetaCyc_GHMF_1783_MONOMER. KEGG R02422.
- urea + glyoxylate ⇌ (-)-ureidoglycolate in the intracellular. (S)-ureidoglycolate urea-lyase (glyoxylate-forming) (EC 4.3.2.3), encoded by MetaCyc_GHMF_352_MONOMER or MetaCyc_GHMF_2511_MONOMER or MetaCyc_GHMF_4017_MONOMER or MetaCyc_GHMF_4291_MONOMER or MetaCyc_GHMF_5116_MONOMER or MetaCyc_GHMF_6188_MONOMER. KEGG R00776.
- H(+) + H2O + 2'-deoxyadenosine ⇌ NH4(+) + 2'-deoxyinosine in the intracellular. Deoxyadenosine aminohydrolase (EC 3.5.4.17, 3.5.4.4), encoded by Psed_0702 or Psed_2468 or Psed_5296 or MetaCyc_GHMF_720_MONOMER or MetaCyc_GHMF_2503_MONOMER or MetaCyc_GHMF_5346_MONOMER. KEGG R02556.
- hypoxanthine + 2-deoxy-alpha-D-ribose 1-phosphate(2-) ⇌ phosphate + 2'-deoxyinosine in the intracellular. Deoxyinosine:orthophosphate ribosyltransferase (EC 2.4.2.1, 2.4.2.4), encoded by Psed_5287. KEGG R02748.
- H(+) + H2O + adenosine ⇌ NH4(+) + inosine in the intracellular. Adenosine aminohydrolase (EC 3.5.4.4), encoded by Psed_0702 or Psed_2468 or Psed_5296 or MetaCyc_GHMF_720_MONOMER or MetaCyc_GHMF_2503_MONOMER or MetaCyc_GHMF_5346_MONOMER. KEGG R01560.
- inosine + phosphate ⇌ IMP(2-) + H2O in the intracellular. Inosine 5'-monophosphate phosphohydrolase (EC 3.1.3.1, 3.1.3.31, 3.1.3.5), encoded by Psed_6152. KEGG R01126.
- H(+) + IMP(2-) + L-aspartate(1-) + GTP ⇌ 2 H(+) + GDP(2-) + N(6)-(1,2-dicarboxylatoethyl)-AMP(4-) + phosphate in the intracellular. IMP:L-aspartate ligase (GDP-forming) (EC 6.3.4.4), encoded by Psed_6513 or MetaCyc_GHMF_6568_MONOMER. KEGG R01135.
- AMP + fumarate(2-) ⇌ N(6)-(1,2-dicarboxylatoethyl)-AMP(4-) in the intracellular. N6-(1,2-dicarboxyethyl)AMP AMP-lyase (fumarate-forming) (EC 4.3.2.2), encoded by Psed_0428 or Psed_1621 or MetaCyc_GHMF_438_MONOMER. KEGG R01083.
- H(+) + GMP(3-) + ATP ⇌ GDP(2-) + ADP in the intracellular. ATP:GMP phosphotransferase (EC 2.7.4.8), encoded by Psed_1133 or Psed_3520 or MetaCyc_GHMF_3555_MONOMER. KEGG R00332.
- A 3'-phosphopolynucleotide + phosphate ⇌ GDP(2-) + A 3'-phosphopolynucleotide in the intracellular. polyribonucleotide:phosphate guanylyltransferase (EC 2.7.7.8), encoded by Psed_4663. KEGG R00439.
- A 3'-phosphopolynucleotide + phosphate ⇌ A 3'-phosphopolynucleotide + ADP in the intracellular. polyribonucleotide:phosphate adenylyltransferase (EC 2.7.7.8), encoded by Psed_4663. KEGG R00437.
- ATP + A 3'-phosphopolynucleotide ⇌ diphosphate(3-) + A 3'-phosphopolynucleotide in the intracellular. ATP:polynucleotide adenylyltransferase (EC 2.7.7.19, 2.7.7.48, 2.7.7.6), encoded by Psed_3519 or Psed_5397 or Psed_5435 or Psed_5436. KEGG R00435.
- A 3'-phosphopolynucleotide + GTP ⇌ diphosphate(3-) + A 3'-phosphopolynucleotide in the intracellular. GTP:RNA guanylyltransferase (DNA-directed) (EC 2.7.7.48, 2.7.7.6), encoded by Psed_3519 or Psed_5397 or Psed_5435 or Psed_5436. KEGG R00441.
- ATP ⇌ diphosphate(3-) + 3',5'-cyclic AMP(1-) in the intracellular. ATP diphosphate-lyase (cyclizing; 3',5'-cyclic-AMP-forming) (EC 4.6.1.1), encoded by Psed_3392 or Psed_6171 or MetaCyc_GHMF_3428_MONOMER. KEGG R00089.
- diphosphate(3-) + DNA ⇌ dATP + DNA in the intracellular. Deoxyadenosine 5'-triphosphate:DNA deoxynucleotidyltransferase (DNA-directed) (EC 2.7.7.7), encoded by Psed_0002 or Psed_0348 or Psed_2012 or Psed_2761 or Psed_2831 or Psed_3343 or Psed_3588 or Psed_6489. KEGG R00375.
- ATP + dADP ⇌ dATP + ADP in the intracellular. ATP:dADP phosphotransferase (EC 2.7.4.6), encoded by Psed_1977 or Psed_2869 or MetaCyc_GHMF_2007_MONOMER. KEGG R01137.
- pyruvate + dATP ⇌ H(+) + dADP + phosphoenolpyruvate in the intracellular. dATP:pyruvate 2-O-phosphotransferase (EC 2.7.1.40), encoded by Psed_2869 or Psed_1977. KEGG R01138.
- thioredoxin + ADP ⇌ thioredoxin disulfide + H2O + dADP in the intracellular. 2'-Deoxyadenosine 5'-diphosphate:oxidized-thioredoxin 2'-oxidoreductase (EC 1.17.4.1), encoded by Psed_2125 or Psed_5452 or MetaCyc_GHMF_2159_MONOMER. KEGG R02017.
- dADP + ADP ⇌ ATP + dAMP in the intracellular. ATP:dAMP phosphotransferase (EC 2.7.4.11, 2.7.4.3), encoded by Psed_5408. KEGG R01547.
- H2O + dAMP ⇌ 2'-deoxyadenosine + phosphate in the intracellular. 2'-Deoxyadenosine 5'-monophosphate phosphohydrolase (EC 3.1.3.5), encoded by Psed_6152. KEGG R02088.
- adenine + 2-deoxy-alpha-D-ribose 1-phosphate(2-) ⇌ 2'-deoxyadenosine + phosphate in the intracellular. Deoxyadenosine:orthophosphate ribosyltransferase (EC 2.4.2.1, 2.4.2.4), encoded by Psed_5287. KEGG R02557.
- H(+) + dAMP + ADP ⇌ ATP + 2'-deoxyadenosine in the intracellular. ATP:deoxyadenosine 5'-phosphotransferase (EC 2.7.1.74, 2.7.1.76), encoded by Psed_6152. KEGG R02089.
- pyruvate + dGTP(3-) ⇌ H(+) + dGDP + phosphoenolpyruvate in the intracellular. dGTP:pyruvate 2-O-phosphotransferase (EC 2.7.1.40), encoded by Psed_2869 or Psed_1977. KEGG R01858.
- H(+) + ATP + dGDP ⇌ dGTP(3-) + ADP in the intracellular. ATP:dGDP phosphotransferase (EC 2.7.4.6), encoded by Psed_1977 or Psed_2869 or MetaCyc_GHMF_2007_MONOMER. KEGG R01857.
- diphosphate(3-) + DNA ⇌ dGTP(3-) + DNA in the intracellular. Deoxyguanosine 5'-triphosphate:DNA deoxynucleotidyltransferase (DNA-directed) (EC 2.7.7.7), encoded by Psed_0002 or Psed_0348 or Psed_2012 or Psed_2761 or Psed_2831 or Psed_3343 or Psed_3588 or Psed_6489. KEGG R00376.
- adenine + 5-phosphoribosyl diphosphate ⇌ diphosphate(3-) + AMP in the intracellular. AMP:diphosphate phospho-D-ribosyltransferase (EC 2.4.2.7, 2.4.2.8), encoded by Psed_3579 or MetaCyc_GHMF_3614_MONOMER. KEGG R00190.
- 2 H(+) + diphosphate(3-) + GMP(3-) + AMP ⇌ NH4(+) + 5'-xanthylate(2-) + ATP in the intracellular. Xanthosine-5'-phosphate:ammonia ligase (AMP-forming) (EC 6.3.4.1, 6.3.5.2), encoded by Psed_5346 or MetaCyc_GHMF_5396_MONOMER. KEGG R01230.
- H(+) + H2O + guanine ⇌ NH4(+) + 9H-xanthine in the intracellular. Guanine aminohydrolase (EC 3.5.4.3), encoded by MetaCyc_GHMF_1787_MONOMER. KEGG R01676.
- 9H-xanthine + alpha-D-ribose 1-phosphate(2-) ⇌ xanthosine + phosphate in the intracellular. Xanthosine:orthophosphate ribosyltransferase (EC 2.4.2.-, 2.4.2.1), encoded by Psed_5287 or MetaCyc_GHMF_5337_MONOMER. KEGG R02297.
- H2O + 5'-xanthylate(2-) ⇌ xanthosine + phosphate in the intracellular. Xanthosine 5'-phosphate phosphohydrolase (EC 3.1.3.5), encoded by Psed_6152. KEGG R02719.
- 9H-xanthine + 5-phosphoribosyl diphosphate ⇌ diphosphate(3-) + 5'-xanthylate(2-) in the intracellular. XMP:pyrophosphate phosphoribosyltransferase (EC 2.4.2.22, 2.4.2.8), encoded by Psed_6129. KEGG R02142.
- hypoxanthine + 5-phosphoribosyl diphosphate ⇌ diphosphate(3-) + IMP(2-) in the intracellular. IMP:diphosphate phospho-D-ribosyltransferase (EC 2.4.2.8), encoded by Psed_6129 or MetaCyc_GHMF_6183_MONOMER. KEGG R01132.
- H(+) + NADH(2-) + 5'-xanthylate(2-) ⇌ IMP(2-) + H2O + NAD(+) in the intracellular. IMP:NAD+ oxidoreductase (EC 1.1.1.205), encoded by Psed_0954 or Psed_5350 or Psed_5351 or MetaCyc_GHMF_5400_MONOMER or MetaCyc_GHMF_975_MONOMER or MetaCyc_GHMF_5401_MONOMER. KEGG R01130.
- H2O + ITP(3-) ⇌ H(+) + diphosphate(3-) + IMP(2-) in the intracellular. Inosine 5'-triphosphate pyrophosphohydrolase (EC 3.6.1.-, 3.6.1.19, 3.6.1.8), encoded by Psed_0887 or Psed_1520. KEGG R00720.
- IMP(2-) + H2O ⇌ 5-formamido-1-(5-phospho-D-ribosyl)imidazole-4-carboxamide(2-) in the intracellular. IMP 1,2-hydrolase (decyclizing) (EC 2.1.2.3, 3.5.4.10), encoded by Psed_1447 or Psed_5327 or MetaCyc_GHMF_5377_MONOMER. KEGG R01127.
- 10-formyltetrahydrofolate(2-) + 5-amino-1-(5-phospho-D-ribosyl)imidazole-4-carboxamide(2-) ⇌ 5-formamido-1-(5-phospho-D-ribosyl)imidazole-4-carboxamide(2-) + (6S)-5,6,7,8-tetrahydrofolate in the intracellular. 10-Formyltetrahydrofolate:5'-phosphoribosyl-5-amino-4-imidazolecarboxamide formyltransferase (EC 2.1.2.3), encoded by Psed_1447 or Psed_5327 or Psed_3413 or Psed_5328 or MetaCyc_GHMF_1471_MONOMER or MetaCyc_GHMF_5377_MONOMER. KEGG R04560.
- ATP + 5-amino-1-(5-phospho-D-ribosyl)imidazole-4-carboxamide(2-) + formate ⇌ 5-formamido-1-(5-phospho-D-ribosyl)imidazole-4-carboxamide(2-) + ADP + phosphate in the intracellular. 5-formaminoimidazole-4-carboxamide-1-beta-D-ribofuranosyl 5'-monophosphate synthetase (EC 6.3.4.-), encoded by Psed_1447 or Psed_5327. KEGG R06975.
- H(+) + N(2)-formyl-N(1)-(5-phospho-D-ribosyl)glycinamide(2-) + (6S)-5,6,7,8-tetrahydrofolate ⇌ 10-formyltetrahydrofolate(2-) + N(1)-(5-phospho-D-ribosyl)glycinamide(1-) in the intracellular. 10-Formyltetrahydrofolate:5'-phosphoribosylglycinamide formyltransferase (EC 2.1.2.2), encoded by Psed_3413 or Psed_5328 or Psed_1447 or Psed_5327 or MetaCyc_GHMF_5378_MONOMER. KEGG R04325.
- H(+) + N(1)-(5-phospho-D-ribosyl)glycinamide(1-) + ADP + phosphate ⇌ glycine + ATP + 5-phosphonato-D-ribosylaminium(1-) in the intracellular. 5-Phospho-D-ribosylamine:glycine ligase (ADP-forming) (EC 6.3.4.13), encoded by Psed_0420 or MetaCyc_GHMF_430_MONOMER. KEGG R04144.
- hypoxanthine + D-ribose 5-phosphate ⇌ IMP(2-) + H2O in the intracellular. 5'-Inosinate phosphoribohydrolase (EC 3.2.2.12), encoded by Psed_6129. KEGG R01128.
- guanine + 5-phosphoribosyl diphosphate ⇌ diphosphate(3-) + GMP(3-) in the intracellular. GMP:diphosphate 5-phospho-alpha-D-ribosyltransferase (EC 2.4.2.22, 2.4.2.7, 2.4.2.8), encoded by Psed_6129 or Psed_3579 or MetaCyc_GHMF_6183_MONOMER. KEGG R01229.
- guanosine + phosphate ⇌ GMP(3-) + H2O in the intracellular. Guanosine 5'-monophosphate phosphohydrolase (EC 3.1.3.1, 3.1.3.2, 3.1.3.25, 3.1.3.31, 3.1.3.5, 3.1.3.6, 3.6.1.11), encoded by Psed_6152. KEGG R01227.
- H2O + GTP ⇌ H(+) + diphosphate(3-) + GMP(3-) in the intracellular. GTP diphosphohydrolase (diphosphate-forming) (EC 3.5.4.25, 3.6.1.19, 3.6.1.55, 3.6.1.8, 3.6.1.9), encoded by Psed_0887 or Psed_1520. KEGG R00426.
- H(+) + ATP + sulfate ⇌ diphosphate(3-) + adenosine 5'-phosphosulfate in the intracellular. ATP:sulfate adenylyltransferase (EC 2.7.7.4), encoded by Psed_4508 or Psed_4509 or MetaCyc_GHMF_4551_MONOMER or MetaCyc_GHMF_4552_MONOMER or MetaCyc_GHMF_5481_MONOMER. KEGG R00529.
- H(+) + 3'-phosphoadenosine-5'-phosphosulfate + ADP ⇌ adenosine 5'-phosphosulfate + ATP in the intracellular. ATP:adenylylsulfate 3'-phosphotransferase (EC 2.7.1.25), encoded by MetaCyc_GHMF_4552_MONOMER. KEGG R00509.
- H(+) + diphosphate(3-) + 5'-xanthylate(2-) ⇌ XTP(3-) + H2O in the intracellular. XTP pyrophosphohydrolase (EC 3.6.1.-, 3.6.1.19), encoded by Psed_0887 or Psed_1520. KEGG R02720.
- dITP + H2O ⇌ H(+) + diphosphate(3-) + dIMP in the intracellular. 2'-Deoxyinosine-5'-triphosphate pyrophosphohydrolase (EC 3.6.1.-, 3.6.1.19), encoded by Psed_0887 or Psed_1520. KEGG R03531.
- diphosphate(3-) + 3',5'-cyclic GMP(1-) ⇌ GTP in the intracellular. GTP diphosphate-lyase (cyclizing; 3',5'-cyclic-GMP-forming) (EC 4.6.1.1, 4.6.1.2), encoded by Psed_3392 or Psed_6171 or MetaCyc_GHMF_6225_MONOMER. KEGG R00434.
- 5-phosphoribosyl diphosphate + 5-amino-4-imidazolecarboxyamide ⇌ diphosphate(3-) + 5-amino-1-(5-phospho-D-ribosyl)imidazole-4-carboxamide(2-) in the intracellular. 1-(5'-Phosphoribosyl)-5-amino-4-imidazolecarboxamide:pyrophosphate phosphoribosyltransferase (EC 2.4.2.7), encoded by Psed_3579. KEGG R04378.
- (2S)-2-[5-amino-1-(5-O-phosphonato-beta-D-ribosyl)imidazole-4-carboxamido]succinate ⇌ 5-amino-1-(5-phospho-D-ribosyl)imidazole-4-carboxamide(2-) + fumarate(2-) in the intracellular. 1-(5'-Phosphoribosyl)-5-amino-4-(N-succinocarboxamide)-imidazole AMP-lyase (EC 4.3.2.2), encoded by Psed_0428 or Psed_1621 or MetaCyc_GHMF_438_MONOMER. KEGG R04559.
- H(+) + guanosine 3',5'-bis(diphosphate) + H2O ⇌ diphosphate(3-) + GDP(2-) in the intracellular. guanosine-3',5'-bis(diphosphate) 3'-diphosphohydrolase (EC 3.1.7.2), encoded by MetaCyc_GHMF_3613_MONOMER. KEGG R00336.
- H(+) + GTP + ADP ⇌ ATP + GDP(2-) in the intracellular. ATP:GDP phosphotransferase (EC 2.7.4.6, 2.7.4.8), encoded by Psed_1977 or Psed_2869 or MetaCyc_GHMF_2007_MONOMER. KEGG R00330.
- H(+) + H2O + GTP ⇌ H(+) + GDP(2-) + phosphate in the intracellular. GTP phosphohydrolase (EC 3.6.1.15, 3.6.1.3, 3.6.1.5, 3.6.5.-, 3.6.5.1, 3.6.5.2, 3.6.5.3, 3.6.5.4, 3.6.5.5, 3.6.5.6, 3.6.5.n1), encoded by MetaCyc_GHMF_5212_MONOMER or MetaCyc_GHMF_743_MONOMER. KEGG R00335.
- H2O + hypoxanthine + NAD(+) ⇌ H(+) + NADH(2-) + 9H-xanthine in the intracellular. hypoxanthine:NAD+ oxidoreductase (EC 1.1.1.204, 1.17.1.4), encoded by Psed_2358 or Psed_2359 or Psed_2360 or MetaCyc_GHMF_1786_MONOMER or MetaCyc_GHMF_2394_MONOMER or MetaCyc_GHMF_2395_MONOMER or MetaCyc_GHMF_3790_MONOMER or MetaCyc_GHMF_6525_MONOMER or MetaCyc_GHMF_6526_MONOMER. KEGG R01768.
- H(+) + NADH(2-) + 7,9-dihydro-1H-purine-2,6,8(3H)-trione ⇌ 9H-xanthine + H2O + NAD(+) in the intracellular. xanthine:NAD+ oxidoreductase (EC 1.1.1.204, 1.17.1.4), encoded by Psed_2358 or Psed_2359 or Psed_2360. KEGG R02103.
- H(+) + NADH(2-) + dioxygen + 7,9-dihydro-1H-purine-2,6,8(3H)-trione ⇌ 5-hydroxyisouric acid + H2O + NAD(+) in the intracellular. urate,NADH:oxygen oxidoreductase (5-hydroxyisourate forming) (EC 1.14.13.113), encoded by Psed_1766. KEGG R09514.
- H2O + dioxygen + 7,9-dihydro-1H-purine-2,6,8(3H)-trione ⇌ 5-hydroxyisouric acid + hydrogen peroxide in the intracellular. Urate:oxygen oxidoreductase (EC 1.7.3.3), encoded by Psed_1766. KEGG R02106.
- H(+) + 5-hydroxy-2-oxo-4-ureido-2,5-dihydro-1H-imidazole-5-carboxylate ⇌ 5-hydroxyisouric acid + H2O in the intracellular. 5-hydroxyisourate amidohydrolase (EC 3.5.2.17), encoded by Psed_1767 or MetaCyc_GHMF_1793_MONOMER. KEGG R06601.
- H2O + hypoxanthine + dioxygen ⇌ 9H-xanthine + hydrogen peroxide in the intracellular. Hypoxanthine:oxygen oxidoreductase (EC 1.17.1.4, 1.17.3.2, 1.2.3.11), encoded by Psed_2358 or Psed_2359 or Psed_2360. KEGG R01769.
- hydrogen peroxide + 7,9-dihydro-1H-purine-2,6,8(3H)-trione ⇌ 9H-xanthine + H2O + dioxygen in the intracellular. Xanthine:oxygen oxidoreductase (EC 1.17.3.2), encoded by Psed_2358 or Psed_2359 or Psed_2360. KEGG R02107.
- hypoxanthine + alpha-D-ribose 1-phosphate(2-) ⇌ inosine + phosphate in the intracellular. inosine:phosphate alpha-D-ribosyltransferase (EC 2.4.2.1, 2.4.2.15, 2.4.2.44), encoded by Psed_5287. KEGG R01863.
- H(+) + AMP + 5-phosphoribosyl diphosphate ⇌ ATP + D-ribose 5-phosphate in the intracellular. ATP:D-ribose-5-phosphate diphosphotransferase (EC 2.7.6.1), encoded by Psed_0875 or Psed_2166 or MetaCyc_GHMF_895_MONOMER or MetaCyc_GHMF_2201_MONOMER. KEGG R01049.
- alpha-D-ribose 1-phosphate(2-) ⇌ D-ribose 5-phosphate in the intracellular. D-Ribose 1,5-phosphomutase (EC 5.4.2.2, 5.4.2.7), encoded by Psed_3647. KEGG R01057.
- H2O + ADP-D-ribose ⇌ 2 H(+) + AMP + D-ribose 5-phosphate in the intracellular. ADP-ribose ribophosphohydrolase (EC 3.6.1.-, 3.6.1.13, 3.6.1.21, 3.6.1.53), encoded by Psed_3814. KEGG R01054.
- H(+) + (2S)-2-[5-amino-1-(5-O-phosphonato-beta-D-ribosyl)imidazole-4-carboxamido]succinate + ADP + phosphate ⇌ ATP + L-aspartate(1-) + 5-amino-1-(5-phosphonato-D-ribosyl)imidazole-4-carboxylate in the intracellular. 1-(5-Phosphoribosyl)-5-amino-4-carboxyimidazole:L-aspartate ligase (ADP-forming) (EC 6.3.2.6), encoded by Psed_0429 or MetaCyc_GHMF_439_MONOMER. KEGG R04591.
- 5-amino-1-(5-phosphonato-D-ribosyl)imidazole-4-carboxylate ⇌ 5-carboxylatoamino-1-(5-O-phosphonato-D-ribosyl)imidazole(3-) in the intracellular. 5-carboxyamino-1-(5-phospho-D-ribosyl)imidazole carboxymutase (EC 5.4.99.18), encoded by Psed_5238 or MetaCyc_GHMF_5288_MONOMER. KEGG R07405.
- ATP + ADP ⇌ ATP + ADP in the intracellular. ATP:ADP phosphatransferase (EC 2.4.2.12, 2.7.4.6, 3.6.4.10), encoded by Psed_1977 or Psed_2869. KEGG R00124.
- AMP + ATP ⇌ 2 ADP in the intracellular. ATP:AMP phosphotransferase (EC 2.7.4.3), encoded by Psed_5408 or MetaCyc_GHMF_1636_MONOMER or MetaCyc_GHMF_5458_MONOMER. KEGG R00127.
- H(+) + AMP + ADP ⇌ adenosine + ATP in the intracellular. ATP:adenosine 5'-phosphotransferase (EC 2.7.1.20, 2.7.1.74), encoded by Psed_2099 or Psed_4554 or Psed_6152 or MetaCyc_GHMF_2133_MONOMER or MetaCyc_GHMF_4597_MONOMER. KEGG R00185.
- adenosine + phosphate ⇌ AMP + H2O in the intracellular. Adenosine 5'-monophosphate phosphohydrolase (EC 3.1.3.1, 3.1.3.2, 3.1.3.31, 3.1.3.5, 3.1.3.6, 3.6.1.11, 3.6.1.5, 3.6.1.9), encoded by Psed_6152 or Psed_2099 or Psed_4554. KEGG R00183.
- adenosine + phosphate ⇌ adenine + alpha-D-ribose 1-phosphate(2-) in the intracellular. Adenosine:phosphate alpha-D-ribosyltransferase (EC 2.4.2.1, 2.4.2.28), encoded by Psed_5287. KEGG R01561.
- H2O + adenosine ⇌ adenine + beta-D-ribose in the intracellular. Adenosine ribohydrolase (EC 3.2.2.1, 3.2.2.7, 3.2.2.8), encoded by Psed_5287. KEGG R01245.
- guanine + alpha-D-ribose 1-phosphate(2-) ⇌ guanosine + phosphate in the intracellular. guanosine:phosphate alpha-D-ribosyltransferase (EC 2.4.2.1, 2.4.2.15), encoded by Psed_5287 or MetaCyc_GHMF_5337_MONOMER. KEGG R02147.
- H(+) + ATP + IDP ⇌ ITP(3-) + ADP in the intracellular. ATP:IDP phosphotransferase (EC 2.7.4.6), encoded by Psed_1977. KEGG R00722.
- 2 H(+) + guanosine 3',5'-bis(diphosphate) + phosphate ⇌ H(+) + guanosine 3'-diphosphate 5'-triphosphate + H2O in the intracellular. guanosine 3'-diphosphate 5'-triphosphate 5'-phosphohydrolase (EC 3.6.1.11, 3.6.1.40), encoded by Psed_0900 or Psed_5637. KEGG R03409.
- H(+) + AMP + guanosine 3'-diphosphate 5'-triphosphate ⇌ ATP + GTP in the intracellular. ATP:GTP 3'-diphosphotransferase (EC 2.7.6.5), encoded by Psed_3578 or MetaCyc_GHMF_3613_MONOMER. KEGG R00429.
- dIDP + ATP ⇌ dITP + ADP in the intracellular. ATP:dIDP phosphotransferase (EC 2.7.4.6), encoded by Psed_1977. KEGG R03530.
- H2O + ATP ⇌ H(+) + ADP + phosphate in the intracellular. ATP phosphohydrolase (EC 3.6.3.6), encoded by MetaCyc_GHMF_6659_MONOMER or MetaCyc_GHMF_421_MONOMER or MetaCyc_GHMF_1517_MONOMER or MetaCyc_GHMF_2024_MONOMER or MetaCyc_GHMF_2290_MONOMER or MetaCyc_GHMF_2676_MONOMER or MetaCyc_GHMF_2832_MONOMER or MetaCyc_GHMF_3410_MONOMER or MetaCyc_GHMF_4156_MONOMER or MetaCyc_GHMF_5791_MONOMER or MetaCyc_GHMF_6167_MONOMER or MetaCyc_GHMF_6191_MONOMER or MetaCyc_GHMF_1544_MONOMER or MetaCyc_GHMF_3355_MONOMER or MetaCyc_GHMF_5765_MONOMER or MetaCyc_GHMF_6181_MONOMER or MetaCyc_GHMF_6603_MONOMER. KEGG R00086.